Transport, extracellular in Limosilactobacillus reuteri CF48-3A
Subsystem of Lactobacillus_reuteri_CF48_3A_ (opencobra/cobratoolbox), a genome-scale metabolic model of Limosilactobacillus reuteri CF48-3A. It holds 100 reactions and 61 genes.

1. 1,3-propanediol transporter via diffusion
   Propane-1,3-diol [extracellular space] <=> Propane-1,3-diol [cytosol]

2. acetaldehyde reversible transport
   acetaldehyde [extracellular space] <=> acetaldehyde [cytosol]

3. acetate transporter
   acetate [extracellular space] <=> acetate [cytosol]

4. L-arabinose transport via proton symport
   L-arabinose [extracellular space] + H+ [extracellular space] <=> H+ [cytosol] + L-arabinose [cytosol]
   Genes: 525341.3.peg.1785

5. L-arginine transport via ABC system, EC 3.6.3.21
   H2O [cytosol] + ATP [cytosol] + L-argininium(1+) [extracellular space] => H+ [cytosol] + phosphate [cytosol] + ADP [cytosol] + L-argininium(1+) [cytosol]

6. Y+LAT2 Utilized transport
   Ornithine [cytosol] + L-argininium(1+) [extracellular space] <=> L-argininium(1+) [cytosol] + Ornithine [extracellular space]
   Genes: (525341.3.peg.142 and 525341.3.peg.143) or (525341.3.peg.408 and 525341.3.peg.409) or (525341.3.peg.592 and 525341.3.peg.593 and 525341.3.peg.595) or 525341.3.peg.641

7. arsenobetaine transport in via ABC system
   H2O [cytosol] + ATP [cytosol] + Arsenobetaine [extracellular space] => H+ [cytosol] + phosphate [cytosol] + ADP [cytosol] + Arsenobetaine [cytosol]
   Genes: 525341.3.peg.1111

8. L-asparagine reversible transport via proton symport
   H+ [extracellular space] + L-asparagine [extracellular space] <=> H+ [cytosol] + L-asparagine [cytosol]

9. L-aspartate transport via ABC system, EC 3.6.3.21
   H2O [cytosol] + ATP [cytosol] + L-aspartate(1-) [extracellular space] => H+ [cytosol] + phosphate [cytosol] + ADP [cytosol] + L-aspartate(1-) [cytosol]

10. Biotin transport via ABC system
   H2O [cytosol] + ATP [cytosol] + Biotin [extracellular space] => H+ [cytosol] + phosphate [cytosol] + ADP [cytosol] + Biotin [cytosol]
   Genes: 525341.3.peg.930

11. calcium transport via ABC system, EC 3.6.3, 3.6.3.8
   H2O [cytosol] + ATP [cytosol] + calcium(2+) [extracellular space] => H+ [cytosol] + phosphate [cytosol] + ADP [cytosol] + calcium(2+) [cytosol]

12. cadmium transport out via ABC system, EC 3.6.3.3, 3.6.3.46
   H2O [cytosol] + ATP [cytosol] + Cadmium [cytosol] => H+ [cytosol] + phosphate [cytosol] + ADP [cytosol] + Cadmium [extracellular space]
   Genes: 525341.3.peg.1358 or 525341.3.peg.1632

13. cadmium transport out via antiport, reversible
   H+ [extracellular space] + Cadmium [cytosol] + potassium [extracellular space] <=> H+ [cytosol] + Cadmium [extracellular space] + potassium [cytosol]
   Genes: 525341.3.peg.1856

14. potassium transport via uniport reversible (facilitated diffusion)
   potassium [extracellular space] <=> potassium [cytosol]
   Genes: 525341.3.peg.1487

15. potassium proton antiporter irreversible
   H+ [extracellular space] + potassium [cytosol] => H+ [cytosol] + potassium [extracellular space]
   Genes: 525341.3.peg.606 and 525341.3.peg.607

16. Zinc transport out via antiport
   H+ [extracellular space] + potassium [extracellular space] + Zinc [cytosol] <=> H+ [cytosol] + potassium [cytosol] + Zinc [extracellular space]
   Genes: 525341.3.peg.1856

17. zinc transport via ABC system, EC 3.6.3.5
   H2O [cytosol] + ATP [cytosol] + Zinc [extracellular space] => H+ [cytosol] + phosphate [cytosol] + ADP [cytosol] + Zinc [cytosol]
   Genes: 525341.3.peg.1077 and 525341.3.peg.1078 and 525341.3.peg.1079

18. L-cysteinylglycine transport via ABC system
   H2O [cytosol] + ATP [cytosol] + L-cysteinylglycine [extracellular space] => H+ [cytosol] + phosphate [cytosol] + ADP [cytosol] + L-cysteinylglycine [cytosol]

19. CO2 transporter via diffusion
   CO2 [extracellular space] <=> CO2 [cytosol]

20. Crotono-betaine ABC transport
   H2O [cytosol] + ATP [cytosol] + crotonobetaine [extracellular space] => H+ [cytosol] + phosphate [cytosol] + ADP [cytosol] + crotonobetaine [cytosol]
   Genes: 525341.3.peg.1111

21. L-cysteine reversible transport via proton symport
   H+ [extracellular space] + L-cysteine [extracellular space] <=> H+ [cytosol] + L-cysteine [cytosol]

22. Cobalt transport via ABC system
   H2O [cytosol] + ATP [cytosol] + Co2+ [extracellular space] => H+ [cytosol] + phosphate [cytosol] + ADP [cytosol] + Co2+ [cytosol]

23. D-alanine transport via proton symport
   H+ [extracellular space] + D-alanine [extracellular space] <=> H+ [cytosol] + D-alanine [cytosol]
   Genes: 525341.3.peg.300 or 525341.3.peg.300 or 525341.3.peg.755 or 525341.3.peg.755

24. Fatty acid (dodecanoate) transport via facilitated irreversible diffusion
   laurate [extracellular space] <=> laurate [cytosol]

25. Dextrin uptake via ABC transporter
   H2O [cytosol] + ATP [cytosol] + Dextrin [extracellular space] => H+ [cytosol] + phosphate [cytosol] + ADP [cytosol] + Dextrin [cytosol]

26. Deoxyribose transport via ABC system
   H2O [cytosol] + ATP [cytosol] + 2-deoxy-D-ribose [extracellular space] => H+ [cytosol] + phosphate [cytosol] + ADP [cytosol] + 2-deoxy-D-ribose [cytosol]
   Genes: 525341.3.peg.486

27. d_Serine transport via proton symport
   H+ [extracellular space] + D-serine [extracellular space] <=> H+ [cytosol] + D-serine [cytosol]
   Genes: 525341.3.peg.300 or 525341.3.peg.755

28. D-lactate transport via proton symport
   H+ [extracellular space] + (R)-lactate [extracellular space] <=> H+ [cytosol] + (R)-lactate [cytosol]

29. ethanol reversible transport
   ethanol [extracellular space] <=> ethanol [cytosol]

30. iron (II) transport via ABC system
   H2O [cytosol] + ATP [cytosol] + Fe2+ [extracellular space] => H+ [cytosol] + phosphate [cytosol] + ADP [cytosol] + Fe2+ [cytosol]
   Genes: 525341.3.peg.1602

31. iron (III) transport via ABC system, EC 3.6.3.30
   H2O [cytosol] + ATP [cytosol] + Fe3+ [extracellular space] => H+ [cytosol] + phosphate [cytosol] + ADP [cytosol] + Fe3+ [cytosol]

32. Galactitol transport via PEP:Pyr PTS
   Phosphoenolpyruvate [cytosol] + galactitol [extracellular space] => pyruvate [cytosol] + Galactitol 1-phosphate [cytosol]
   Genes: (525341.3.peg.110 and 525341.3.peg.1638) or (525341.3.peg.110 and 525341.3.peg.1892)

33. D-galactose transport  via proton symport
   2 H+ [extracellular space] + D-Galactose [extracellular space] <=> 2 H+ [cytosol] + D-Galactose [cytosol]
   Genes: 525341.3.peg.1785 or 525341.3.peg.485

34. gbbtn[c] ABC transport
   H2O [cytosol] + ATP [cytosol] + gamma-butyrobetaine [extracellular space] => H+ [cytosol] + phosphate [cytosol] + ADP [cytosol] + gamma-butyrobetaine [cytosol]
   Genes: 525341.3.peg.1111

35. D-gluconate transport via proton symport, reversible
   H+ [extracellular space] + D-gluconate [extracellular space] <=> H+ [cytosol] + D-gluconate [cytosol]
   Genes: 525341.3.peg.837 or 525341.3.peg.895

36. D-glucose transport in via proton symport
   H+ [extracellular space] + D-glucose [extracellular space] => H+ [cytosol] + D-glucose [cytosol]
   Genes: 525341.3.peg.485

37. L-glutamine transport via ABC system, EC 3.6.3.21
   H2O [cytosol] + ATP [cytosol] + L-glutamine [extracellular space] => H+ [cytosol] + phosphate [cytosol] + ADP [cytosol] + L-glutamine [cytosol]
   Genes: 525341.3.peg.1861 and 525341.3.peg.299

38. L-glutamate transport via proton symport, reversible
   H+ [extracellular space] + L-glutamate(1-) [extracellular space] <=> H+ [cytosol] + L-glutamate(1-) [cytosol]
   Genes: 525341.3.peg.8

39. Glycine betaine transport via ABC system
   H2O [cytosol] + ATP [cytosol] + glycine betaine [extracellular space] => H+ [cytosol] + phosphate [cytosol] + ADP [cytosol] + glycine betaine [cytosol]
   Genes: 525341.3.peg.1110 and 525341.3.peg.1111

40. glycerol transport via channel
   Glycerol [cytosol] <=> Glycerol [extracellular space]
   Genes: 525341.3.peg.29

41. glycine reversible transport via proton symport
   H+ [extracellular space] + Glycine [extracellular space] <=> H+ [cytosol] + Glycine [cytosol]
   Genes: 525341.3.peg.300 or 525341.3.peg.755

42. H2O transport via diffusion
   H2O [extracellular space] <=> H2O [cytosol]

43. hydrogen transport
   Hydrogen [cytosol] <=> Hydrogen [extracellular space]

44. fatty acid transport via diffusion
   Hexadecanoate (n-C16:0) [extracellular space] <=> Hexadecanoate (n-C16:0) [cytosol]

45. Mercury (Hg+2) ABC transporter
   H2O [cytosol] + ATP [cytosol] + Hg2+ [cytosol] => H+ [cytosol] + phosphate [cytosol] + ADP [cytosol] + Hg2+ [extracellular space]
   Genes: 525341.3.peg.1358 or 525341.3.peg.1632

46. L-histidine transport via ABC system, EC 3.6.3.21
   H2O [cytosol] + ATP [cytosol] + L-histidine [extracellular space] => H+ [cytosol] + phosphate [cytosol] + ADP [cytosol] + L-histidine [cytosol]

47. L-isoleucine reversible transport via proton symport
   H+ [extracellular space] + L-isoleucine [extracellular space] <=> H+ [cytosol] + L-isoleucine [cytosol]
   Genes: 525341.3.peg.168

48. Indole-3-acetate transport in via proton symport reversible
   H+ [extracellular space] + indole-3-acetate [extracellular space] <=> H+ [cytosol] + indole-3-acetate [cytosol]

49. L-leucine reversible transport via proton symport
   H+ [extracellular space] + L-leucine [extracellular space] <=> H+ [cytosol] + L-leucine [cytosol]
   Genes: 525341.3.peg.168

50. L-lysine reversible transport via proton symport
   H+ [extracellular space] + L-lysinium(1+) [extracellular space] <=> H+ [cytosol] + L-lysinium(1+) [cytosol]
   Genes: 525341.3.peg.1849

51. L-lactate reversible transport via proton symport
   H+ [extracellular space] + (S)-lactate [extracellular space] <=> H+ [cytosol] + (S)-lactate [cytosol]

52. maltose transport via ABC system, EC 3.6.3.19
   H2O [cytosol] + ATP [cytosol] + Maltose [extracellular space] => H+ [cytosol] + phosphate [cytosol] + ADP [cytosol] + Maltose [cytosol]

53. mannotriose transport via ABC transporter
   H2O [cytosol] + ATP [cytosol] + mannotriose (beta-1,4) [extracellular space] => H+ [cytosol] + phosphate [cytosol] + ADP [cytosol] + mannotriose (beta-1,4) [cytosol]

54. melibiose transport via ABC system (import)
   H2O [cytosol] + ATP [cytosol] + Melibiose [extracellular space] => H+ [cytosol] + phosphate [cytosol] + ADP [cytosol] + Melibiose [cytosol]

55. D-methionine transport via ABC system
   H2O [cytosol] + ATP [cytosol] + D-Methionine [extracellular space] => H+ [cytosol] + phosphate [cytosol] + ADP [cytosol] + D-Methionine [cytosol]
   Genes: (525341.3.peg.1103 and 525341.3.peg.1105) or (525341.3.peg.1105 and 525341.3.peg.1196) or (525341.3.peg.1105 and 525341.3.peg.1840)

56. L-methionine S-oxide transport via ABC system
   H2O [cytosol] + ATP [cytosol] + L-Methionine Sulfoxide [extracellular space] => H+ [cytosol] + phosphate [cytosol] + ADP [cytosol] + L-Methionine Sulfoxide [cytosol]
   Genes: (525341.3.peg.1103 and 525341.3.peg.1105) or (525341.3.peg.1105 and 525341.3.peg.1196) or (525341.3.peg.1105 and 525341.3.peg.1840)

57. L-methionine-S-oxide reductase, reversible
   Reduced thioredoxin + L-Methionine Sulfoxide <=> H2O + Oxidized thioredoxin + L-methionine  (cytosol)
   Genes: 525341.3.peg.1841

58. L-methionine R-oxide transport via ABC system
   H2O [cytosol] + ATP [cytosol] + L-methionine-R-sulfoxide [extracellular space] => H+ [cytosol] + phosphate [cytosol] + ADP [cytosol] + L-methionine-R-sulfoxide [cytosol]
   Genes: (525341.3.peg.1103 and 525341.3.peg.1105) or (525341.3.peg.1105 and 525341.3.peg.1196) or (525341.3.peg.1105 and 525341.3.peg.1840)

59. L-methionine transport via ABC system
   H2O [cytosol] + ATP [cytosol] + L-methionine [extracellular space] => H+ [cytosol] + phosphate [cytosol] + ADP [cytosol] + L-methionine [cytosol]
   Genes: (525341.3.peg.1103 and 525341.3.peg.1105) or (525341.3.peg.1105 and 525341.3.peg.1196) or (525341.3.peg.1105 and 525341.3.peg.1840)

60. magnesium transport via ABC system, EC 3.6.3.2
   H2O [cytosol] + ATP [cytosol] + magnesium [extracellular space] => H+ [cytosol] + phosphate [cytosol] + ADP [cytosol] + magnesium [cytosol]

61. manganese transport in via proton symport
   H+ [extracellular space] + Mn2+ [extracellular space] => H+ [cytosol] + Mn2+ [cytosol]
   Genes: 525341.3.peg.353 or 525341.3.peg.604

62. Nicotinic acid transport by proton symport reversible
   H+ [cytosol] + Nicotinate [cytosol] <=> H+ [extracellular space] + Nicotinate [extracellular space]

63. sodium proton antiporter (H:NA is 1:1)
   H+ [extracellular space] + Sodium [cytosol] <=> H+ [cytosol] + Sodium [extracellular space]
   Genes: 525341.3.peg.117 or 525341.3.peg.117

64. NH4tb
   Ammonium [extracellular space] <=> Ammonium [cytosol]
   Genes: 525341.3.peg.666

65. NMN permease
   NMN [extracellular space] => NMN [cytosol]

66. nitrate transport in via nitrite antiport
   Nitrate [extracellular space] + Nitrite [cytosol] => Nitrite [extracellular space] + Nitrate [cytosol]
   Genes: HMPREF0534_0828

67. o2 transport (diffusion)
   O2 [extracellular space] <=> O2 [cytosol]

68. fatty acid transport via diffusion
   octadecanoate (n-C18:0) [extracellular space] <=> octadecanoate (n-C18:0) [cytosol]

69. Lead (Pb+2) ABC transporter
   H2O [cytosol] + ATP [cytosol] + Lead [cytosol] => H+ [cytosol] + phosphate [cytosol] + ADP [cytosol] + Lead [extracellular space]
   Genes: 525341.3.peg.1358 or 525341.3.peg.1632

70. L-phenylalanine reversible transport via proton symport
   H+ [extracellular space] + L-phenylalanine [extracellular space] <=> H+ [cytosol] + L-phenylalanine [cytosol]

71. phosphate transport via ABC system, EC 3.6.3.27
   H2O [cytosol] + ATP [cytosol] + phosphate [extracellular space] => H+ [cytosol] + 2 phosphate [cytosol] + ADP [cytosol]
   Genes: 525341.3.peg.1540 and 525341.3.peg.1541 and 525341.3.peg.1542 and 525341.3.peg.1543

72. Pantothenate sodium symporter
   Sodium [extracellular space] + (R)-Pantothenate [extracellular space] => Sodium [cytosol] + (R)-Pantothenate [cytosol]

73. L-proline transport via ABC system
   H2O [cytosol] + ATP [cytosol] + L-proline [extracellular space] => H+ [cytosol] + phosphate [cytosol] + ADP [cytosol] + L-proline [cytosol]
   Genes: 525341.3.peg.1110

74. Putrescine-ABC transport, EC 3.6.3.31
   H2O [cytosol] + ATP [cytosol] + Putrescine [extracellular space] => H+ [cytosol] + phosphate [cytosol] + ADP [cytosol] + Putrescine [cytosol]
   Genes: 525341.3.peg.135 and 525341.3.peg.136 and 525341.3.peg.137 and 525341.3.peg.138

75. pyridoxine transport via diffusion
   Pyridoxine [extracellular space] <=> Pyridoxine [cytosol]

76. Pyridoxal transport
   Pyridoxal [extracellular space] <=> Pyridoxal [cytosol]

77. raffinose transport via ABC system (import)
   H2O [cytosol] + ATP [cytosol] + Raffinose [extracellular space] => H+ [cytosol] + phosphate [cytosol] + ADP [cytosol] + Raffinose [cytosol]

78. riboflavin transport in via proton symport reversible
   H+ [extracellular space] + Riboflavin [extracellular space] <=> H+ [cytosol] + Riboflavin [cytosol]
   Genes: 525341.3.peg.906

79. L-serine reversible transport via proton symport
   H+ [extracellular space] + L-serine [extracellular space] <=> H+ [cytosol] + L-serine [cytosol]
   Genes: 525341.3.peg.300 or 525341.3.peg.755

80. sulfate transport in via proton symport
   H+ [extracellular space] + sulfate [extracellular space] <=> H+ [cytosol] + sulfate [cytosol]

81. spermidine transport via ABC system, EC 3.6.3.31
   H2O [cytosol] + ATP [cytosol] + Spermidine [extracellular space] => H+ [cytosol] + phosphate [cytosol] + ADP [cytosol] + Spermidine [cytosol]
   Genes: 525341.3.peg.135 and 525341.3.peg.136 and 525341.3.peg.137 and 525341.3.peg.138

82. stachyose transport via ABC system (import)
   H2O [cytosol] + ATP [cytosol] + Stachyose [extracellular space] => H+ [cytosol] + phosphate [cytosol] + ADP [cytosol] + Stachyose [cytosol]

83. succinate transport via proton symport
   H+ [extracellular space] + Succinate [extracellular space] <=> H+ [cytosol] + Succinate [cytosol]

84. sucrose transport in via proton symport
   H+ [extracellular space] + Sucrose [extracellular space] => H+ [cytosol] + Sucrose [cytosol]

85. thiamine transport via ABC system
   H2O [cytosol] + ATP [cytosol] + Thiamin [extracellular space] => H+ [cytosol] + phosphate [cytosol] + ADP [cytosol] + Thiamin [cytosol]
   Genes: 525341.3.peg.119 and 525341.3.peg.120

86. L-threonine reversible transport via proton symport
   H+ [extracellular space] + L-threonine [extracellular space] <=> H+ [cytosol] + L-threonine [cytosol]

87. L-tryptophan reversible transport via proton symport
   H+ [extracellular space] + L-tryptophan [extracellular space] <=> H+ [cytosol] + L-tryptophan [cytosol]

88. tetradecanoate (transport)
   tetradecanoate (n-C14:0) [extracellular space] <=> tetradecanoate (n-C14:0) [cytosol]

89. L-tyrosine reversible transport via proton symport
   H+ [extracellular space] + L-tyrosine [extracellular space] <=> H+ [cytosol] + L-tyrosine [cytosol]

90. uracil transport in via proton symport
   H+ [extracellular space] + uracil [extracellular space] => H+ [cytosol] + uracil [cytosol]
   Genes: 525341.3.peg.1889

91. Urea transport via facilitate diffusion
   Urea [extracellular space] <=> Urea [cytosol]

92. L-valine reversible transport via proton symport
   H+ [extracellular space] + L-valine [extracellular space] <=> H+ [cytosol] + L-valine [cytosol]
   Genes: 525341.3.peg.168

93. xanthine transport in via proton symport
   H+ [extracellular space] + Xanthine [extracellular space] => H+ [cytosol] + Xanthine [cytosol]
   Genes: 525341.3.peg.145

94. D-xylose reversible transport
   aldehydo-D-xylose [extracellular space] <=> aldehydo-D-xylose [cytosol]
   Genes: 525341.3.peg.1785

95. Major Facilitator(MFS) TCDB:2.A.18.6.3
   L-glutamate(1-) [extracellular space] + Sodium [extracellular space] => L-glutamate(1-) [cytosol] + Sodium [cytosol]
   Genes: 525341.3.peg.8

96. Major Facilitator(MFS) TCDB:2.A.1.14.6
   Chloride [extracellular space] <=> Chloride [cytosol]
   Genes: 525341.3.peg.1465

97. Copper transport via ABC system, EC 3.6.3.4
   H2O [cytosol] + ATP [cytosol] + Cu2+ [extracellular space] => H+ [cytosol] + phosphate [cytosol] + ADP [cytosol] + Cu2+ [cytosol]
   Genes: 525341.3.peg.1358 or 525341.3.peg.1632

98. Copper export via ATPase, EC 3.6.3, 3.6.3.4
   H2O [cytosol] + ATP [cytosol] + Cu2+ [cytosol] => H+ [cytosol] + phosphate [cytosol] + ADP [cytosol] + Cu2+ [extracellular space]
   Genes: 525341.3.peg.1358 or 525341.3.peg.1632

99. D-ribose transport out via ABC system
   H2O [cytosol] + ATP [cytosol] + D-ribose [cytosol] => H+ [cytosol] + phosphate [cytosol] + ADP [cytosol] + D-ribose [extracellular space]
   Genes: 525341.3.peg.486

100. D-ribose transport via ABC system, EC 3.6.3.17
   H2O [cytosol] + ATP [cytosol] + D-ribose [extracellular space] => H+ [cytosol] + phosphate [cytosol] + ADP [cytosol] + D-ribose [cytosol]
   Genes: 525341.3.peg.486